Riboflavin, FMN, and FAD Metabolism in an organism or community that the file does not name
Subsystem of 2016_04_11_model (PriceLab/metnetsViz), a genome-scale metabolic model of an organism or community that the file does not name. It holds 8 reactions and 4 genes.

1. 5-amino-6-(5-phosphoribitylamino)uracil:NADP+ 1'-oxidoreductase (rxn02474[c0]), EC 1.1.1.193
   NADP + 5-Amino-6--5-phosphoribitylaminouracil <-> H+ + NADPH + 5-Amino-6--5-phosphoribosylaminouracil  (cytosol)
   Genes: mmp1348

2. 3,4-Dihydroxy-2-butanone 4-phosphate synthase (rxn05040[c0]), EC 4.1.99.12
   D-Ribulose5-phosphate -> H+ + Formate + 3-4-dihydroxy-2-butanone4-phosphate  (cytosol)
   Genes: mmp0183

3. 6,7-Dimethyl-8-(1-D-ribityl)lumazine:6,7-dimethyl-8-(1-D-ribityl) (rxn03080[c0]), EC 2.5.1.9
   4--1-D-Ribitylamino-5-aminouracil + 3-4-dihydroxy-2-butanone4-phosphate <-> H+ + 2 H2O + Phosphate + 6-7-Dimethyl-8--1-D-ribityllumazine  (cytosol)
   Genes: mmp0050

4. 6,7-Dimethyl-8-(1-D-ribityl)lumazine:6,7-dimethyl-8-(1-D-ribityl) (rxn00048[c0]), EC 2.5.1.9
   2 6-7-Dimethyl-8--1-D-ribityllumazine -> 4--1-D-Ribitylamino-5-aminouracil + Riboflavin  (cytosol)
   Genes: mmp0180

5. GTP 7,8-8,9-dihydrolase (pyrophosphate-forming) (rxn00300[c0]), EC 3.5.4.25
   3 H2O + GTP -> H+ + Formate + PPi + 2,5-Diamino-6-(5'-phosphoribosylamino)-4-pyrimidineone  (cytosol)
   Genes: mmp0183

6. 2,5-Diamino-6-hydroxy-4-(5-phosphoribosylamino)-pyrimidine (rxn02475[c0]), EC 3.5.4.26
   H+ + H2O + 2,5-Diamino-6-(5'-phosphoribosylamino)-4-pyrimidineone -> NH3 + 5-Amino-6--5-phosphoribosylaminouracil  (cytosol)
   Genes: mmp1348

7. pyrimidine phosphatase (rxn05039[c0]), EC 3.1.3.-
   H2O + 5-Amino-6--5-phosphoribitylaminouracil -> H+ + Phosphate + 4--1-D-Ribitylamino-5-aminouracil  (cytosol)

8. ATP:FMN adenylyltransferase (rxn00122[c0]), EC 2.7.7.2
   ATP + FMN -> PPi + FAD  (cytosol)